Transport reactions in Homo sapiens (part 9 of 10)
Subsystem of model (SysBioChalmers/EnzymeConstrained_humanModels), a genome-scale metabolic model of Homo sapiens. It holds 1850 reactions and 357 genes.

1533. Transport of 5-S-Glutathionyl-L-Dopa (CE5026t), EC 3.6.3.44
   5-S-glutathionyl-L-dopa [cytosol] + ATP [cytosol] + H2O [cytosol] → ADP [cytosol] + H+ [cytosol] + Pi [cytosol] + 5-S-glutathionyl-L-dopa [extracellular]
   Genes: RALBP1 or ABCC1
   Evidence: PMID 9164836

1534. Transport of 5-S-Glutathionyl-Dopamine (CE5025t), EC 3.6.3.44
   5-S-glutathionyl-dopamine [cytosol] + ATP [cytosol] + H2O [cytosol] → ADP [cytosol] + H+ [cytosol] + Pi [cytosol] + 5-S-glutathionyl-dopamine [extracellular]
   Genes: RALBP1 or ABCC1

1535. Ganglioside Ga1 (Asialo Gm1) Endocytosis (GA1tl)
   GA1 [extracellular] → GA1 [lysosome]

1536. Lactosylceramide Endocytosis (GALGLUSIDEtg2)
   Galactosyl Glucosyl Ceramide [extracellular] → Galactosyl Glucosyl Ceramide [Golgi apparatus]

1537. Ganglioside Gd3 Endocytosis (GD3tg)
   GD3 [extracellular] → GD3 [Golgi apparatus]

1538. Ganglioside Gm1 Endocytosis (GM1tl)
   Ganglioside Gm1 [extracellular] → Ganglioside Gm1 [lysosome]

1539. Dihydroceramide Transport, Golgi Apparatus (DHCRMtg)
   dihydroceramide pool [cytosol] → dihydroceramide pool [Golgi apparatus]

1540. Dihydroceramide Transport, Endoplasmatic Reticulum (DHCRMter)
   dihydroceramide pool [cytosol] → dihydroceramide pool [endoplasmic reticulum]

1541. ADP/ATP Transporter, Golgi (ATPtg)
   ADP [Golgi apparatus] + ATP [cytosol] → ADP [cytosol] + ATP [Golgi apparatus]

1542. Transport of Gd1B (GD1Btl)
   GD1b [cytosol] ⇌ GD1b [lysosome]

1543. Transport of Gd3, Lysosomal (GD3tlc)
   GD3 [lysosome] → GD3 [cytosol]

1544. Glucuronidated bile acid excretion (CA-24G) (CA24Gte)
   ATP [cytosol] + H2O [cytosol] + Cholic acid-24glucuronide, CA-24G [cytosol] → ADP [cytosol] + H+ [cytosol] + Pi [cytosol] + Cholic acid-24glucuronide, CA-24G [extracellular]
   Genes: ABCC3 or ABCG2
   Evidence: PMID 10529008, 25210150

1545. Glucuronidated bile acid excretion (CDCA-24G) (CDCA24Gte)
   ATP [cytosol] + H2O [cytosol] + Chenodeoxycholic acid-24glucuronide, CDCA-24G [cytosol] → ADP [cytosol] + H+ [cytosol] + Pi [cytosol] + Chenodeoxycholic acid-24glucuronide, CDCA-24G [extracellular]
   Genes: ABCC3 or ABCG2
   Evidence: PMID 10529008, 25210150

1546. Glucuronidated bile acid excretion (CDCA-3G) (CDCA3Gte)
   ATP [cytosol] + H2O [cytosol] + Chenodeoxycholic acid-3glucuronide, CDCA-3G [cytosol] → ADP [cytosol] + H+ [cytosol] + Pi [cytosol] + Chenodeoxycholic acid-3glucuronide, CDCA-3G [extracellular]
   Genes: ABCC3 or ABCG2
   Evidence: PMID 10529008, 25210150

1547. Glucuronidated bile acid excretion (DCA-24g) (DCA24Gte)
   ATP [cytosol] + H2O [cytosol] + Deoxycholic acid-24glucuronide, CDA-24G [cytosol] → ADP [cytosol] + H+ [cytosol] + Pi [cytosol] + Deoxycholic acid-24glucuronide, CDA-24G [extracellular]
   Genes: ABCC3 or ABCG2
   Evidence: PMID 10529008, 25210150

1548. Glucuronidated bile acid excretion (DCA-3G) (DCA3Gte)
   ATP [cytosol] + H2O [cytosol] + Deoxycholic acid-3glucuronide, CDA-3G [cytosol] → ADP [cytosol] + H+ [cytosol] + Pi [cytosol] + Deoxycholic acid-3glucuronide, CDA-3G [extracellular]
   Genes: ABCC3 or ABCG2
   Evidence: PMID 10529008, 25210150

1549. Glucuronidated bile acid excretion (HCA-24G) (HCA24Gte)
   ATP [cytosol] + H2O [cytosol] + Hyocholic acid-24glucuronide, HCA-24G [cytosol] → ADP [cytosol] + H+ [cytosol] + Pi [cytosol] + Hyocholic acid-24glucuronide, HCA-24G [extracellular]
   Genes: ABCC3 or ABCG2
   Evidence: PMID 10529008, 25210150

1550. Glucuronidated bile acid excretion (HCA-6G) (HCA6Gte)
   ATP [cytosol] + H2O [cytosol] + Hyocholic acid-6glucuronide, HCA-6G [cytosol] → ADP [cytosol] + H+ [cytosol] + Pi [cytosol] + Hyocholic acid-6glucuronide, HCA-6G [extracellular]
   Genes: ABCC3 or ABCG2
   Evidence: PMID 10529008, 25210150

1551. Glucuronidated bile acid excretion (HDCA-24G) (HDCA24Gte)
   ATP [cytosol] + H2O [cytosol] + Hyodeoxycholic acid-24glucuronide, HDCA-24G [cytosol] → ADP [cytosol] + H+ [cytosol] + Pi [cytosol] + Hyodeoxycholic acid-24glucuronide, HDCA-24G [extracellular]
   Genes: ABCC3 or ABCG2
   Evidence: PMID 10529008, 25210150

1552. Glucuronidated bile acid excretion (HDCA-6G) (HDCA6Gte)
   ATP [cytosol] + H2O [cytosol] + Hyodeoxycholic acid-6glucuronide, HDCA-6G [cytosol] → ADP [cytosol] + H+ [cytosol] + Pi [cytosol] + Hyodeoxycholic acid-6glucuronide, HDCA-6G [extracellular]
   Genes: ABCC3 or ABCG2
   Evidence: PMID 10529008, 25210150

1553. Glucuronidated bile acid excretion (LCA-24G) (LCA24Gte)
   ATP [cytosol] + H2O [cytosol] + Lithocholic acid-24glucuronide, CDCA-24G [cytosol] → ADP [cytosol] + H+ [cytosol] + Pi [cytosol] + Lithocholic acid-24glucuronide, CDCA-24G [extracellular]
   Genes: ABCC3 or ABCG2
   Evidence: PMID 10529008, 25210150

1554. Glucuronidated bile acid excretion (LCA-3G) (LCA3Gte)
   ATP [cytosol] + H2O [cytosol] + Lithocholic acid-3glucuronide, CDCA-3G [cytosol] → ADP [cytosol] + H+ [cytosol] + Pi [cytosol] + Lithocholic acid-3glucuronide, CDCA-3G [extracellular]
   Genes: ABCC3 or ABCG2
   Evidence: PMID 10529008, 25210150

1555. Htmi
   H+ [inner mitochondria] → H+ [mitochondria]
   Genes: SLC25A14 or SLC25A27 or UCP2

1556. HMR_10004
   fatty acid-LD-PE pool [cytosol] → fatty acid-LD-PE pool [extracellular]

1557. HMR_10021
   heparan sulfate [Golgi apparatus] → heparan sulfate [cytosol]

1558. HMR_10023
   biomass [cytosol] → biomass [extracellular]

1559. HMR_4898
   O2 [cytosol] ⇌ O2 [mitochondria]

1560. HMR_4874
   NH3 [cytosol] ⇌ NH3 [mitochondria]
   Evidence: PMID 3888072

1561. HMR_5116
   phenylalanine [mitochondria] + H+ [inner mitochondria] → H+ [mitochondria] + phenylalanine [cytosol]

1562. HMR_4922
   CO2 [cytosol] ⇌ CO2 [mitochondria]
   Evidence: PMID 3888072, 911815

1563. HMR_4900
   O2 [cytosol] ⇌ O2 [peroxisome]

1564. Transport of Hexanoate, Peroxisome (HXCOAtx)
   hexanoyl-CoA [peroxisome] ⇌ hexanoyl-CoA [cytosol]

1565. HMR_0169
   hexanoyl-CoA [cytosol] ⇌ hexanoyl-CoA [mitochondria]
   Genes: DBI

1566. HMR_4969
   nicotinamide [cytosol] ⇌ nicotinamide [extracellular]
   Evidence: PMID 17928533

1567. HMR_4924
   CO2 [cytosol] ⇌ CO2 [peroxisome]
   Evidence: PMID 3888072, 911815

1568. HMR 1095 (HMR_1095)
   H+ [cytosol] ⇌ H+ [nucleus]

1569. HMR_7793
   H+ [cytosol] ⇌ H+ [Golgi apparatus]

1570. HMR_0025
   activation-ppara [nucleus] → activation-ppara [cytosol]
   Genes: ME1 or TRIB3 or HMGCS1 or G0S2 or SLC27A1 or GLIPR1 or RGL1 or TNFRSF21 or TIAM2 or PLIN2 or NPAS2 or TXNRD1
   Evidence: PMID 12505311, 14999402, 19710929, 17604218, 16476485, 18288277, 16503871, 10529898, 11330046

1571. HMR_0030
   activation-ppara [cytosol] → activation-ppara [nucleus]
   Genes: FAS or SREBF1 or SCD or PLTP or CBX1 or CPT1A or EHHADH or ACADM or SLC27A1 or FADS2 or PLIN2 or FADS1 or ACSL1 or CPT2 or ACOX1 or ABCA1 or PEX11A or SLC27A4 or ANGPTL4 or FASN or CIDEA or PNPLA2 or DGAT1 or ACACA
   Evidence: PMID 12505311, 14999402, 19710929, 17604218, 16476485, 18288277, 16503871, 10529898, 11330046

1572. HMR 9581 (HMR_9581)
   guanidine [cytosol] ⇌ guanidine [extracellular]
   Genes: SLC22A3

1573. HMR 9582 (HMR_9582)
   guanidine [extracellular] + H+ [extracellular] → guanidine [cytosol] + H+ [cytosol]
   Genes: SLC47A1

1574. HMR 9583 (HMR_9583)
   metformin [cytosol] ⇌ metformin [extracellular]
   Genes: SLC22A1

1575. HMR 9584 (HMR_9584)
   H+ [extracellular] + metformin [extracellular] → H+ [cytosol] + metformin [cytosol]
   Genes: SLC47A1

1576. HMR_0179
   decanoic acid [extracellular] ⇌ decanoic acid [cytosol]
   Genes: FABP3 or SLC27A1 or SLC27A3 or FABP5 or SLC27A4 or FABP6
   Evidence: PMID 12856180, 12883891, 11023036, 1554704, 18021224, 4553030, 793184, 8725559, 8781017, 12739169

1577. ATP-Binding Cassette (ABC) Tcdb:3.A.1.211.1 (r1527), EC 1.3.1.27
   ATP [cytosol] + decanoic acid [cytosol] + H2O [cytosol] → ADP [cytosol] + decanoic acid [extracellular] + H+ [cytosol] + Pi [cytosol]
   Genes: ABCA1
   Evidence: PMID 16858612

1578. HMR 0191 (HMR_0191)
   tridecylic acid [extracellular] → tridecylic acid [cytosol]
   Genes: FABP3 or SLC27A1 or SLC27A3 or FABP5 or SLC27A4 or FABP6

1579. HMR 0194 (HMR_0194)
   ATP [cytosol] + H2O [cytosol] + tridecylic acid [cytosol] → ADP [cytosol] + Pi [cytosol] + tridecylic acid [extracellular]
   Genes: ABCA1

1580. HMR_0195
   myristic acid [extracellular] → myristic acid [cytosol]
   Genes: FABP3 or SLC27A1 or SLC27A3 or FABP5 or SLC27A4 or FABP6
   Evidence: PMID 12856180, 12883891, 11023036, 1554704, 18021224, 4553030, 793184, 8725559, 8781017, 12739169

1581. HMR_0198
   ATP [cytosol] + H2O [cytosol] + myristic acid [cytosol] → ADP [cytosol] + myristic acid [extracellular] + Pi [cytosol]
   Genes: ABCA1
   Evidence: PMID 16858612

1582. ATP-Binding Cassette (ABC) Tcdb:3.A.1.211.1 (r1529), EC 2.3.1.86
   ATP [cytosol] + H2O [cytosol] + myristic acid [cytosol] → ADP [cytosol] + H+ [cytosol] + myristic acid [extracellular] + Pi [cytosol]
   Genes: ABCA1
   Evidence: PMID 16858612

1583. HMR 0208 (HMR_0208)
   physeteric acid [extracellular] → physeteric acid [cytosol]
   Genes: FABP3 or SLC27A1 or SLC27A3 or FABP5 or SLC27A4 or FABP6

1584. HMR 0211 (HMR_0211)
   ATP [cytosol] + H2O [cytosol] + physeteric acid [cytosol] → ADP [cytosol] + physeteric acid [extracellular] + Pi [cytosol]
   Genes: ABCA1

1585. HMR_0212
   pentadecylic acid [extracellular] → pentadecylic acid [cytosol]
   Genes: FABP3 or SLC27A1 or SLC27A3 or FABP5 or SLC27A4 or FABP6

1586. HMR 0215 (HMR_0215)
   ATP [cytosol] + H2O [cytosol] + pentadecylic acid [cytosol] → ADP [cytosol] + pentadecylic acid [extracellular] + Pi [cytosol]
   Genes: ABCA1

1587. HMR_0216
   palmitate [extracellular] → palmitate [cytosol]
   Genes: FABP3 or SLC27A1 or SLC27A3 or FABP5 or SLC27A4 or FABP6
   Evidence: PMID 12883891, 12856180, 11023036, 1554704, 18021224, 4553030, 793184, 8725559, 8781017, 12739169

1588. HMR_0224
   ATP [cytosol] + H2O [cytosol] + palmitate [cytosol] → ADP [cytosol] + palmitate [extracellular] + Pi [cytosol]
   Genes: ABCA1
   Evidence: PMID 16858612

1589. HMR_8939, EC 6.2.1.-
   Na+ [extracellular] + palmitate [extracellular] → Na+ [cytosol] + palmitate [cytosol]
   Genes: SLC27A1 or SLC27A3 or SLC27A4

1590. ATP-Binding Cassette (ABC) Tcdb:3.A.1.211.1 (r1515), EC 1.3.3.6
   ATP [cytosol] + H2O [cytosol] + palmitate [cytosol] → ADP [cytosol] + H+ [cytosol] + palmitate [extracellular] + Pi [cytosol]
   Genes: ABCA1
   Evidence: PMID 16858612

1591. Transport of Hexadecanoate (PALFATPtc), EC 6.2.1.3
   ATP [cytosol] + CoA [cytosol] + palmitate [extracellular] → AMP [cytosol] + palmitoyl-CoA [cytosol] + PPi [cytosol]
   Genes: SLC27A4
   Evidence: PMID 10518211, 20086080, 12856180

1592. HMR_3011
   ATP [cytosol] + H2O [cytosol] + palmitoyl-CoA [cytosol] → ADP [cytosol] + palmitoyl-CoA [peroxisome] + Pi [cytosol]
   Genes: IDH3G or PDZD4 or ABCD1 or SLC6A8 or SSR4 or BCAP31 or PLXNB3 or L1CAM
   Evidence: PMID 18619829

1593. Transport of Palmitoylcoa into Peroxisomes (C16txc)
   ATP [cytosol] + H2O [cytosol] + palmitoyl-CoA [cytosol] → ADP [cytosol] + H+ [cytosol] + palmitoyl-CoA [peroxisome] + Pi [cytosol]
   Genes: ABCD1
   Evidence: PMID 18854420, 17039367

1594. ATP-Binding Cassette (ABC) Tcdb:3.A.1.203.3 (r2498)
   ATP [cytosol] + H2O [cytosol] + palmitate [cytosol] → ADP [cytosol] + H+ [cytosol] + palmitate [peroxisome] + Pi [cytosol]
   Genes: ABCD1
   Evidence: PMID 18619829

1595. HMR_9678
   palmitate [peroxisome] → palmitate [cytosol]

1596. HMR_0225
   palmitolate [extracellular] → palmitolate [cytosol]
   Genes: FABP3 or SLC27A1 or SLC27A3 or FABP5 or SLC27A4 or FABP6
   Evidence: PMID 12856180, 12883891, 11023036, 1554704, 18021224, 4553030, 793184, 8725559, 8781017, 12739169

1597. HMR_0231
   ATP [cytosol] + H2O [cytosol] + palmitolate [cytosol] → ADP [cytosol] + palmitolate [extracellular] + Pi [cytosol]
   Genes: ABCA1
   Evidence: PMID 16858612

1598. ATP-Binding Cassette (ABC) Tcdb:3.A.1.211.1 (r1523)
   ATP [cytosol] + H2O [cytosol] + palmitolate [cytosol] → ADP [cytosol] + H+ [cytosol] + palmitolate [extracellular] + Pi [cytosol]
   Genes: ABCA1
   Evidence: PMID 16858612

1599. Transport of Hexadecenoate (N-C16:1) via Carnitine Antiport, Mitochondrial (r2514m), EC 2.7.1.91
   L-carnitine [mitochondria] + palmitolate [cytosol] ⇌ L-carnitine [cytosol] + palmitolate [mitochondria]
   Evidence: PMID 22041191

1600. HMR_8676
   L-carnitine [cytosol] ⇌ L-carnitine [extracellular]
   Genes: SLC22A4 or SLC22A5

1601. HMR_8677
   L-carnitine [extracellular] + Na+ [extracellular] → L-carnitine [cytosol] + Na+ [cytosol]
   Genes: SLC22A5

1602. HMR_0158
   butyryl-CoA [mitochondria] + L-carnitine [cytosol] ⇌ butyryl-CoA [cytosol] + L-carnitine [mitochondria]
   Genes: ELOVL5 or AGPAT4 or PNPLA3 or TAFAZZIN or LPCAT3 or LPGAT1 or MBOAT7 or ESCO1 or MBOAT2 or EGFR or OXSM or AGPAT3 or SLC33A1 or ELOVL6 or ESCO2 or LPCAT4 or HYAL3 or ELOVL2
   Evidence: PMID 14598172, 6361812, 8132483

1603. HMR_2590
   L-carnitine [cytosol] → L-carnitine [mitochondria]
   Genes: SLC25A20 or SLC22A5
   Evidence: PMID 10460205, 1296165, 16288981, 17466261, 2199597, 6219439, 6361812, 8353366

1604. HMR_3026
   L-carnitine [cytosol] ⇌ L-carnitine [peroxisome]
   Genes: SLC22A5
   Evidence: PMID 10460205, 1296165, 16288981, 17466261, 2199597, 6219439, 6361812, 8353366

1605. Esterification of Butyrylcoa to Butyrylcarnitine for Transport (C4x)
   butyryl-CoA + L-carnitine ⇌ CoA + O-butanoylcarnitine  (peroxisome)
   Genes: CROT
   Evidence: PMID 11356164

1606. Transport of Bytyrylcarnitine from Peroxisomes (C4tcx)
   O-butanoylcarnitine [peroxisome] ⇌ O-butanoylcarnitine [cytosol]
   Genes: SLC25A20

1607. Transport of Bytyrylcarnitine into Mitochondrial Matrix (C4tmc)
   O-butanoylcarnitine [cytosol] ⇌ O-butanoylcarnitine [mitochondria]
   Genes: SLC25A20

1608. Esterification of Of Hexanoylcoa for Transport into Cytosol (C6COAt)
   hexanoyl-CoA + L-carnitine ⇌ CoA + Hexanoyl Carnitine  (peroxisome)
   Genes: CROT

1609. Transport of Hexanoylcarnitine into Cytosol (C6CRNtcx)
   Hexanoyl Carnitine [peroxisome] ⇌ Hexanoyl Carnitine [cytosol]
   Genes: SLC25A20

1610. HMR_2777
   L-carnitine [cytosol] ⇌ L-carnitine [endoplasmic reticulum]
   Genes: SLC22A5
   Evidence: PMID 10460205, 1296165, 16288981, 17466261, 2199597, 6219439, 6361812, 8353366

1611. L-Carnitine Outward Transport (H+ Antiport) (CRNtHa)
   H+ [extracellular] + L-carnitine [cytosol] → H+ [cytosol] + L-carnitine [extracellular]
   Genes: SLC22A4
   Evidence: PMID 12883891

1612. HMR_0236
   margaric acid [extracellular] → margaric acid [cytosol]
   Genes: FABP3 or SLC27A1 or SLC27A3 or FABP5 or SLC27A4 or FABP6

1613. HMR 0239 (HMR_0239)
   ATP [cytosol] + H2O [cytosol] + margaric acid [cytosol] → ADP [cytosol] + margaric acid [extracellular] + Pi [cytosol]
   Genes: ABCA1

1614. HMR_0248
   stearate [extracellular] → stearate [cytosol]
   Genes: FABP3 or SLC27A1 or SLC27A3 or FABP5 or SLC27A4 or FABP6
   Evidence: PMID 12883891, 12856180, 11023036, 1554704, 18021224, 4553030, 793184, 8725559, 8781017, 12739169

1615. HMR 0253 (HMR_0253)
   ATP [cytosol] + H2O [cytosol] + stearate [cytosol] → ADP [cytosol] + Pi [cytosol] + stearate [extracellular]
   Genes: ABCA1
   Evidence: PMID 16858612

1616. HMR_8941, EC 6.2.1.-
   Na+ [extracellular] + stearate [extracellular] → Na+ [cytosol] + stearate [cytosol]
   Genes: SLC27A1 or SLC27A3 or SLC27A4

1617. HMR_0262
   oleate [extracellular] → oleate [cytosol]
   Genes: FABP3 or SLC27A1 or SLC27A3 or FABP5 or SLC27A4 or FABP6
   Evidence: PMID 12883891, 12856180, 11023036, 1554704, 18021224, 4553030, 793184, 8725559, 8781017, 12739169

1618. HMR_0265
   ATP [cytosol] + H2O [cytosol] + oleate [cytosol] → ADP [cytosol] + oleate [extracellular] + Pi [cytosol]
   Genes: ABCA1
   Evidence: PMID 16858612

1619. HMR_8940, EC 6.2.1.-
   Na+ [extracellular] + oleate [extracellular] → Na+ [cytosol] + oleate [cytosol]
   Genes: SLC27A1 or SLC27A3 or SLC27A4

1620. ATP-Binding Cassette (ABC) Tcdb:3.A.1.211.1 (r1516), EC 1.3.3.6
   ATP [cytosol] + H2O [cytosol] + oleate [cytosol] → ADP [cytosol] + H+ [cytosol] + oleate [extracellular] + Pi [cytosol]
   Genes: ABCA1
   Evidence: PMID 16858612

1621. Uptake of Octadecenoate (OLEICFATPtc)
   ATP [cytosol] + CoA [cytosol] + oleate [extracellular] → AMP [cytosol] + oleoyl-CoA [cytosol] + PPi [cytosol]
   Genes: SLC27A4
   Evidence: PMID 10518211, 20086080, 12856180

1622. HMR 0278 (HMR_0278)
   nonadecylic acid [extracellular] → nonadecylic acid [cytosol]
   Genes: FABP3 or SLC27A1 or SLC27A3 or FABP5 or SLC27A4 or FABP6

1623. HMR 0281 (HMR_0281)
   ATP [cytosol] + H2O [cytosol] + nonadecylic acid [cytosol] → ADP [cytosol] + nonadecylic acid [extracellular] + Pi [cytosol]
   Genes: ABCA1

1624. HMR 0304 (HMR_0304)
   mead acid [extracellular] → mead acid [cytosol]
   Genes: FABP3 or SLC27A1 or SLC27A3 or FABP5 or SLC27A4 or FABP6

1625. HMR 0307 (HMR_0307)
   ATP [cytosol] + H2O [cytosol] + mead acid [cytosol] → ADP [cytosol] + mead acid [extracellular] + Pi [cytosol]
   Genes: ABCA1

1626. HMR 0326 (HMR_0326)
   tricosanoic acid [extracellular] → tricosanoic acid [cytosol]
   Genes: FABP3 or SLC27A1 or SLC27A3 or FABP5 or SLC27A4 or FABP6

1627. HMR 0329 (HMR_0329)
   ATP [cytosol] + H2O [cytosol] + tricosanoic acid [cytosol] → ADP [cytosol] + Pi [cytosol] + tricosanoic acid [extracellular]
   Genes: ABCA1

1628. HMR_0336
   nervonic acid [extracellular] → nervonic acid [cytosol]
   Genes: FABP3 or SLC27A1 or SLC27A3 or FABP5 or SLC27A4 or FABP6

1629. HMR_0339
   ATP [cytosol] + H2O [cytosol] + nervonic acid [cytosol] → ADP [cytosol] + nervonic acid [extracellular] + Pi [cytosol]
   Genes: ABCA1

1630. HMR_8947, EC 6.2.1.-
   Na+ [extracellular] + nervonic acid [extracellular] → Na+ [cytosol] + nervonic acid [cytosol]
   Genes: SLC27A1 or SLC27A3 or SLC27A4

1631. Transport of 15-Tetracosenoate, Diffusion (NRVNCABCt)
   ATP [cytosol] + H2O [cytosol] + nervonic acid [extracellular] → ADP [cytosol] + H+ [cytosol] + nervonic acid [cytosol] + Pi [cytosol]
   Genes: SLC27A1 or SLC27A2 or SLC27A3 or SLC27A4
   Evidence: PMID 16868315, 17901542, 17495600

1632. HMR 0344 (HMR_0344)
   ximenic acid [extracellular] → ximenic acid [cytosol]
   Genes: FABP3 or SLC27A1 or SLC27A3 or FABP5 or SLC27A4 or FABP6

1633. HMR 0347 (HMR_0347)
   ATP [cytosol] + H2O [cytosol] + ximenic acid [cytosol] → ADP [cytosol] + Pi [cytosol] + ximenic acid [extracellular]
   Genes: ABCA1

1634. HMR_0348
   linolenate [extracellular] → linolenate [cytosol]
   Genes: FABP3 or SLC27A1 or SLC27A3 or FABP5 or SLC27A4 or FABP6
   Evidence: PMID 12883891, 12856180, 11023036, 1554704, 18021224, 4553030, 793184, 8725559, 8781017, 12739169

1635. HMR_0351
   ATP [cytosol] + H2O [cytosol] + linolenate [cytosol] → ADP [cytosol] + linolenate [extracellular] + Pi [cytosol]
   Genes: ABCA1
   Evidence: PMID 16858612

1636. ATP-Binding Cassette (ABC) Tcdb:3.A.1.211.1 (r1521)
   ATP [cytosol] + H2O [cytosol] + linolenate [cytosol] → ADP [cytosol] + H+ [cytosol] + linolenate [extracellular] + Pi [cytosol]
   Genes: ABCA1
   Evidence: PMID 16858612

1637. HMR_0352
   stearidonic acid [extracellular] → stearidonic acid [cytosol]
   Genes: FABP3 or SLC27A1 or SLC27A3 or FABP5 or SLC27A4 or FABP6

1638. HMR_0355
   ATP [cytosol] + H2O [cytosol] + stearidonic acid [cytosol] → ADP [cytosol] + Pi [cytosol] + stearidonic acid [extracellular]
   Genes: ABCA1

1639. ATP-Binding Cassette (ABC) Tcdb:3.A.1.211.1 (r1517), EC 1.3.3.6
   ATP [cytosol] + H2O [cytosol] + stearidonic acid [cytosol] → ADP [cytosol] + H+ [cytosol] + Pi [cytosol] + stearidonic acid [extracellular]
   Genes: ABCA1
   Evidence: PMID 16858612

1640. HMR_0356
   omega-3-arachidonic acid [extracellular] → omega-3-arachidonic acid [cytosol]
   Genes: FABP3 or SLC27A1 or SLC27A3 or FABP5 or SLC27A4 or FABP6

1641. HMR 0359 (HMR_0359)
   ATP [cytosol] + H2O [cytosol] + omega-3-arachidonic acid [cytosol] → ADP [cytosol] + omega-3-arachidonic acid [extracellular] + Pi [cytosol]
   Genes: ABCA1

1642. HMR_0396
   linoleate [extracellular] → linoleate [cytosol]
   Genes: FABP3 or SLC27A1 or SLC27A3 or FABP5 or SLC27A4 or FABP6
   Evidence: PMID 12883891, 12856180, 11023036, 1554704, 18021224, 4553030, 793184, 8725559, 8781017, 12739169

1643. HMR_0399
   ATP [cytosol] + H2O [cytosol] + linoleate [cytosol] → ADP [cytosol] + linoleate [extracellular] + Pi [cytosol]
   Genes: ABCA1
   Evidence: PMID 16858612

1644. Uptake of Linoleic Acid (LINOFATPtc)
   ATP [cytosol] + CoA [cytosol] + linoleate [extracellular] → AMP [cytosol] + linoleoyl-CoA [cytosol] + PPi [cytosol]
   Genes: SLC27A4
   Evidence: PMID 10518211, 20086080, 12856180

1645. HMR_3013
   ATP [cytosol] + H2O [cytosol] + linoleoyl-CoA [cytosol] → ADP [cytosol] + linoleoyl-CoA [peroxisome] + Pi [cytosol]
   Genes: IDH3G or PDZD4 or ABCD1 or SLC6A8 or SSR4 or BCAP31 or PLXNB3 or L1CAM
   Evidence: PMID 18619829

1646. ATP-Binding Cassette (ABC) Tcdb:3.A.1.203.3 (r2502)
   ATP [cytosol] + H2O [cytosol] + linoleoyl-CoA [cytosol] → ADP [cytosol] + H+ [cytosol] + linoleoyl-CoA [peroxisome] + Pi [cytosol]
   Genes: ABCD1
   Evidence: PMID 18619829

1647. ATP-Binding Cassette (ABC) Tcdb:3.A.1.211.1 (r1518), EC 1.3.3.6
   ATP [cytosol] + H2O [cytosol] + linoleate [cytosol] → ADP [cytosol] + H+ [cytosol] + linoleate [extracellular] + Pi [cytosol]
   Genes: ABCA1
   Evidence: PMID 16858612

1648. HMR_1911
   ATP [cytosol] + cholesterol [cytosol] + H2O [cytosol] → ADP [cytosol] + cholesterol [extracellular] + Pi [cytosol]
   Genes: ABCG1 or ABCA1
   Evidence: PMID 12663868, 16622704, 17404808

1649. HMR_4844, EC 2.3.1.85
   adenosine [cytosol] + inosine [extracellular] ⇌ adenosine [extracellular] + inosine [cytosol]
   Genes: FASN
   Evidence: PMID 1550832, 8438778

1650. HMR_5032
   adenosine [cytosol] ⇌ adenosine [extracellular]
   Genes: SLC29A1 or SLC29A4 or SLC29A2
   Evidence: PMID 12838422, 12006583, 14747464, 16595656, 17187757, 17279066, 7479738

1651. Adenosine Transport Cnt3 (ADNCNT3tc)
   adenosine [extracellular] + H+ [extracellular] ⇌ adenosine [cytosol] + H+ [cytosol]
   Genes: SLC29A4

1652. HMR_5031
   adenosine [cytosol] ⇌ adenosine [mitochondria]
   Genes: SLC29A1
   Evidence: PMID 12838422, 12006583, 14747464, 16595656, 17187757, 17279066, 7479738

1653. HMR_7714
   adenosine [cytosol] ⇌ adenosine [lysosome]
   Genes: SLC29A3

1654. HMR_5042
   inosine [cytosol] ⇌ inosine [extracellular]
   Genes: SLC29A1 or SLC29A2
   Evidence: PMID 12838422, 12006583, 14747464, 16595656, 17187757, 17279066, 7479738

1655. HMR_4861
   inositol [cytosol] ⇌ inositol [extracellular]
   Genes: SLC2A13
   Evidence: PMID 10785372, 1313850, 1992775, 3085711, 7822436, 8240303

1656. HMR_8911
   inositol [extracellular] + Na+ [extracellular] → inositol [cytosol] + Na+ [cytosol]
   Genes: SLC5A3

1657. HMR_4860
   inositol [cytosol] → inositol [endoplasmic reticulum]
   Evidence: PMID 10785372, 1313850, 1992775, 3085711, 7822436, 8240303

1658. HMR_8912
   inositol [extracellular] + 2 Na+ [extracellular] → inositol [cytosol] + 2 Na+ [cytosol]
   Genes: SLC5A3

1659. HMR_4992
   creatine [cytosol] ⇌ creatine [extracellular]
   Genes: SLC6A8
   Evidence: PMID 11165387, 12110547, 12145274, 15918910, 3896131, 9386672

1660. HMR_8429
   creatine [extracellular] + 2 Na+ [extracellular] → creatine [cytosol] + 2 Na+ [cytosol]
   Genes: SLC6A8

1661. HMR_5987
   Fe2+ [extracellular] + H+ [extracellular] → Fe2+ [cytosol] + H+ [cytosol]
   Genes: SLC11A2 or SLC40A1
   Evidence: PMID 14530970

1662. HMR_9197
   Fe2+ [cytosol] → Fe2+ [extracellular]
   Genes: SLC40A1

1663. HMR_5420
   Fe2+ [cytosol] → Fe2+ [mitochondria]
   Genes: SLC25A37 or SLC25A28

1664. HMR_5989
   H+ [extracellular] + zinc [extracellular] → H+ [cytosol] + zinc [cytosol]
   Genes: SLC7A6 or SLC39A14 or SLC11A2 or SLC39A8 or SLC39A6 or SLC39A3 or SLC39A1 or SLC39A4 or SLC39A10
   Evidence: PMID 14530970

1665. HMR_6370
   zinc [cytosol] → zinc [extracellular]
   Genes: SLC30A1
   Evidence: PMID 12748859

1666. HMR_6732
   dopamine [cytosol] ⇌ dopamine [extracellular]
   Genes: SLC29A4
   Evidence: PMID 12883891

1667. Dopa Transport by Ent4 (DOPAENT4tc)
   dopamine [extracellular] + H+ [extracellular] ⇌ dopamine [cytosol] + H+ [cytosol]
   Genes: SLC29A4

1668. HMR_7636
   2 ATP [cytosol] + 3 dopamine [cytosol] + 2 H2O [cytosol] → 2 ADP [cytosol] + 3 dopamine [extracellular] + 2 Pi [cytosol]
   Genes: SLC18A2

1669. Secretion of Dopamine via Secretory Vesicle (ATP Driven) (DOPAVESSEC), EC 2.1.1.6
   ATP [cytosol] + dopamine [cytosol] + H2O [cytosol] → ADP [cytosol] + dopamine [extracellular] + H+ [cytosol] + Pi [cytosol]
   Genes: SLC18A2
   Evidence: PMID 12827358, 15383652

1670. HMR_7629, EC 3.6.3.8
   ATP [cytosol] + 2 Ca2+ [cytosol] + H2O [cytosol] → ADP [cytosol] + 2 Ca2+ [extracellular] + Pi [cytosol]
   Genes: ATP2C1 or ATP2B4 or ATP2B1 or ATP2A3 or ATP2A2 or ATP2A1

1671. Na+/Ca2+-NH4+ Antiport (NCNt)
   Ca2+ [extracellular] + 4 Na+ [cytosol] + NH4+ [extracellular] ⇌ Ca2+ [cytosol] + 4 Na+ [extracellular] + NH4+ [cytosol]
   Genes: SLC24A1
   Evidence: PMID 10484410, 10662833, 11294880, 12379639, 14770312, 9478004

1672. HMR_7631
   Ca2+ [cytosol] + K+ [cytosol] + 4 Na+ [extracellular] → Ca2+ [extracellular] + K+ [extracellular] + 4 Na+ [cytosol]
   Genes: SLC24A1

1673. HMR_7632
   Ca2+ [cytosol] + 4 Na+ [extracellular] + NH3 [cytosol] → Ca2+ [extracellular] + 4 Na+ [cytosol] + NH3 [extracellular]
   Genes: SLC24A1

1674. Ca ATPase (CAATPS), EC 3.6.3.6
   ATP [cytosol] + Ca2+ [cytosol] + H2O [cytosol] → ADP [cytosol] + Ca2+ [extracellular] + H+ [extracellular] + Pi [cytosol]
   Genes: ATP2B4 or ATP2B1
   Evidence: PMID 7876199, 8396145

1675. HMR_7639
   D-aspartate [extracellular] + H+ [extracellular] + K+ [cytosol] + 3 Na+ [extracellular] → D-aspartate [cytosol] + H+ [cytosol] + K+ [extracellular] + 3 Na+ [cytosol]
   Genes: SLC1A3 or SLC1A7

1676. D-Aspartate Transport, Extracellular (ASPDTDe)
   D-aspartate [cytosol] ⇌ D-aspartate [extracellular]

1677. HMR_8929
   D-proline [extracellular] + H+ [extracellular] → D-proline [cytosol] + H+ [cytosol]
   Genes: SLC36A1

1678. D-Proline Transport, Extracellular (PRO_Dtde)
   D-proline [cytosol] ⇌ D-proline [extracellular]

1679. HMR_5046
   cholesterol [lysosome] ⇌ cholesterol [mitochondria]
   Genes: STARD3

1680. HMR_5348
   2-oxobutyrate [cytosol] + H+ [cytosol] → 2-oxobutyrate [mitochondria] + H+ [mitochondria]
   Genes: SLC16A3 or SLC16A1 or SLC16A4 or SLC16A5
   Evidence: PMID 12107270, 12739169, 12829793, 17245649, 18375207, 8476015, 8557697, 9786900

1681. HMR_5349
   2-oxobutyrate [mitochondria] + H+ [inner mitochondria] → 2-oxobutyrate [cytosol] + H+ [mitochondria]
   Genes: SLC16A3 or SLC16A1 or SLC16A4 or SLC16A5
   Evidence: PMID 17603022, 6240978, 7876265

1682. HMR_6332
   ATP [mitochondria] + dADP [cytosol] → ATP [cytosol] + dADP [mitochondria]
   Genes: SLC25A19
   Evidence: PMID 14598172

1683. HMR_7804
   dADP [mitochondria] + dCDP [cytosol] ⇌ dADP [cytosol] + dCDP [mitochondria]
   Genes: SLC25A19

1684. HMR_6335
   ADP [mitochondria] + dADP [cytosol] → ADP [cytosol] + dADP [mitochondria]
   Genes: SLC25A19
   Evidence: PMID 14598172

1685. HMR_7806
   dADP [mitochondria] + dGDP [cytosol] ⇌ dADP [cytosol] + dGDP [mitochondria]
   Genes: SLC25A19

1686. HMR_7812
   dADP [cytosol] + dUDP [mitochondria] ⇌ dADP [mitochondria] + dUDP [cytosol]
   Genes: SLC25A19

1687. HMR_7820
   dADP [cytosol] + dTDP [mitochondria] ⇌ dADP [mitochondria] + dTDP [cytosol]
   Genes: SLC25A19

1688. HMR_7831
   dADP [mitochondria] + dUTP [cytosol] → dADP [cytosol] + dUTP [mitochondria]
   Genes: SLC25A19

1689. HMR_7838
   dADP [mitochondria] + dTTP [cytosol] → dADP [cytosol] + dTTP [mitochondria]
   Genes: SLC25A19

1690. HMR_7844
   dADP [mitochondria] + dCTP [cytosol] → dADP [cytosol] + dCTP [mitochondria]
   Genes: SLC25A19

1691. HMR_7847
   dADP [mitochondria] + dGTP [cytosol] → dADP [cytosol] + dGTP [mitochondria]
   Genes: SLC25A19

1692. HMR_7854
   dADP [mitochondria] + dATP [cytosol] → dADP [cytosol] + dATP [mitochondria]
   Genes: SLC25A19

1693. HMR_7808
   dTDP [cytosol] + dUDP [mitochondria] ⇌ dTDP [mitochondria] + dUDP [cytosol]
   Genes: SLC25A19

1694. HMR_7818
   dGDP [cytosol] + dTDP [mitochondria] ⇌ dGDP [mitochondria] + dTDP [cytosol]
   Genes: SLC25A19

1695. HMR_7810
   dGDP [cytosol] + dUDP [mitochondria] ⇌ dGDP [mitochondria] + dUDP [cytosol]
   Genes: SLC25A19

1696. HMR_7824
   dCDP [mitochondria] + dGDP [cytosol] ⇌ dCDP [cytosol] + dGDP [mitochondria]
   Genes: SLC25A19

1697. HMR_7814
   dCDP [cytosol] + dUDP [mitochondria] ⇌ dCDP [mitochondria] + dUDP [cytosol]
   Genes: SLC25A19

1698. HMR_7822
   dCDP [cytosol] + dTDP [mitochondria] ⇌ dCDP [mitochondria] + dTDP [cytosol]
   Genes: SLC25A19

1699. HMR_7830
   dATP [cytosol] + dCDP [mitochondria] → dATP [mitochondria] + dCDP [cytosol]
   Genes: SLC25A19

1700. HMR_7825
   ADP [mitochondria] + dCDP [cytosol] → ADP [cytosol] + dCDP [mitochondria]
   Genes: SLC25A19

1701. HMR_7832
   dCDP [mitochondria] + dUTP [cytosol] → dCDP [cytosol] + dUTP [mitochondria]
   Genes: SLC25A19

1702. HMR_7826
   ATP [mitochondria] + dCDP [cytosol] → ATP [cytosol] + dCDP [mitochondria]
   Genes: SLC25A19

1703. HMR_7840
   dCDP [mitochondria] + dTTP [cytosol] → dCDP [cytosol] + dTTP [mitochondria]
   Genes: SLC25A19

1704. HMR_7841
   dCDP [mitochondria] + dCTP [cytosol] → dCDP [cytosol] + dCTP [mitochondria]
   Genes: SLC25A19

1705. HMR_7852
   dCDP [mitochondria] + dGTP [cytosol] → dCDP [cytosol] + dGTP [mitochondria]
   Genes: SLC25A19

1706. HMR_7815
   ATP [mitochondria] + dTDP [cytosol] → ATP [cytosol] + dTDP [mitochondria]
   Genes: SLC25A19

1707. HMR_7827
   dTDP [mitochondria] + dUTP [cytosol] → dTDP [cytosol] + dUTP [mitochondria]
   Genes: SLC25A19

1708. HMR_7816
   ADP [mitochondria] + dTDP [cytosol] → ADP [cytosol] + dTDP [mitochondria]
   Genes: SLC25A19

1709. HMR_7836
   dTDP [mitochondria] + dTTP [cytosol] → dTDP [cytosol] + dTTP [mitochondria]
   Genes: SLC25A19

1710. HMR_7848
   dATP [cytosol] + dTDP [mitochondria] → dATP [mitochondria] + dTDP [cytosol]
   Genes: SLC25A19

1711. HMR_7850
   dGTP [cytosol] + dTDP [mitochondria] → dGTP [mitochondria] + dTDP [cytosol]
   Genes: SLC25A19

1712. HMR_6334
   ATP [mitochondria] + dUDP [cytosol] → ATP [cytosol] + dUDP [mitochondria]
   Genes: SLC25A19
   Evidence: PMID 14598172

1713. HMR_7828
   dUDP [mitochondria] + dUTP [cytosol] → dUDP [cytosol] + dUTP [mitochondria]
   Genes: SLC25A19

1714. HMR_6337
   ADP [mitochondria] + dUDP [cytosol] → ADP [cytosol] + dUDP [mitochondria]
   Genes: SLC25A19
   Evidence: PMID 14598172

1715. HMR_7835
   dTTP [cytosol] + dUDP [mitochondria] → dTTP [mitochondria] + dUDP [cytosol]
   Genes: SLC25A19

1716. HMR_7839
   dATP [cytosol] + dUDP [mitochondria] → dATP [mitochondria] + dUDP [cytosol]
   Genes: SLC25A19

1717. HMR_7842
   dCTP [cytosol] + dUDP [mitochondria] → dCTP [mitochondria] + dUDP [cytosol]
   Genes: SLC25A19

1718. HMR_7849
   dGTP [cytosol] + dUDP [mitochondria] → dGTP [mitochondria] + dUDP [cytosol]
   Genes: SLC25A19

1719. HMR_7829
   dGDP [mitochondria] + dUTP [cytosol] → dGDP [cytosol] + dUTP [mitochondria]
   Genes: SLC25A19

1720. HMR_6333
   ATP [mitochondria] + dGDP [cytosol] → ATP [cytosol] + dGDP [mitochondria]
   Genes: SLC25A19
   Evidence: PMID 14598172

1721. HMR_7837
   dGDP [mitochondria] + dTTP [cytosol] → dGDP [cytosol] + dTTP [mitochondria]
   Genes: SLC25A19

1722. HMR_6336
   ADP [mitochondria] + dGDP [cytosol] → ADP [cytosol] + dGDP [mitochondria]
   Genes: SLC25A19
   Evidence: PMID 14598172

1723. HMR_7843
   dCTP [cytosol] + dGDP [mitochondria] → dCTP [mitochondria] + dGDP [cytosol]
   Genes: SLC25A19

1724. HMR_7851
   dGDP [mitochondria] + dGTP [cytosol] → dGDP [cytosol] + dGTP [mitochondria]
   Genes: SLC25A19

1725. HMR_7853
   dATP [cytosol] + dGDP [mitochondria] → dATP [mitochondria] + dGDP [cytosol]
   Genes: SLC25A19

1726. HMR 1104 (HMR_1104)
   leukotriene B4 [cytosol] ⇌ leukotriene B4 [peroxisome]

1727. HMR_1917
   cholesterol [cytosol] ⇌ cholesterol [lysosome]
   Genes: HDLBP or NPC1

1728. HMR 1916 (HMR_1916)
   cholesterol [cytosol] ⇌ cholesterol [Golgi apparatus]
   Genes: HDLBP or NPC1

1729. HMR_8661
   ATP [cytosol] + cholesterol [Golgi apparatus] + H2O [cytosol] → ADP [cytosol] + cholesterol [cytosol] + Pi [cytosol]
   Genes: ABCA1

1730. Cholesterol Efflux (ATP Depedent) (CHSTEROLt)
   ATP [cytosol] + cholesterol [cytosol] + H2O [cytosol] → ADP [cytosol] + cholesterol [extracellular] + H+ [cytosol] + Pi [cytosol]
   Genes: ABCA1
   Evidence: PMID 10655069, 12600718

1731. Cholesterol Efflux (ATP Depedent), Golgi Apparatus (CHSTEROLtg), EC 2.8.2.2
   ATP [cytosol] + cholesterol [Golgi apparatus] + H2O [cytosol] → ADP [cytosol] + cholesterol [cytosol] + H+ [cytosol] + Pi [cytosol]
   Genes: ABCA1
   Evidence: PMID 10655069, 12600718

1732. HMR_8915
   leukotriene B4 [cytosol] ⇌ leukotriene B4 [endoplasmic reticulum]

1733. Bile Acid Intracellular Transport (GCHOLAte), EC 2.4.1.88
   glycocholate [extracellular] ⇌ glycocholate [cytosol]

1734. ABC Bile Acid Transporter (GCHOLAt3)
   ATP [cytosol] + glycocholate [cytosol] + H2O [cytosol] → ADP [cytosol] + glycocholate [extracellular] + H+ [cytosol] + Pi [cytosol]
   Genes: ABCC3
   Evidence: PMID 9738950, 9806540, 9813153

1735. Transport of 1-Docosahexenoylglycerophosphocholine (Delta 4, 7, 10, 13, 16, 19), Sn1-Lpc (22:6) (PCHLN225_HSABCt), EC 3.6.3.44, 3.6.3.1
   ATP [cytosol] + H2O [cytosol] + 1-Docosahexenoylglycerophosphocholine (Delta 4, 7, 10, 13, 16, 19), Sn1-Lpc (22:6) [cytosol] → ADP [cytosol] + H+ [cytosol] + Pi [cytosol] + 1-Docosahexenoylglycerophosphocholine (Delta 4, 7, 10, 13, 16, 19), Sn1-Lpc (22:6) [extracellular]
   Genes: ATP8B1 or ATP8B2 or ABCA1
   Evidence: PMID 9070263, 11355874, 25947375

1736. Transport of 1-Docosahexenoylglycerophosphocholine (Delta 4, 7, 10, 13, 16, 19), Sn1-Lpc (22:6), Vescicular (PCHLN225_HSt1e), EC 3.6.3.44, 3.6.3.1
   1-Docosahexenoylglycerophosphocholine (Delta 4, 7, 10, 13, 16, 19), Sn1-Lpc (22:6) [extracellular] → 1-Docosahexenoylglycerophosphocholine (Delta 4, 7, 10, 13, 16, 19), Sn1-Lpc (22:6) [cytosol]
   Evidence: PMID 10856719

1737. Transport of 2-Linoleoylglycerophosphocholine (PCHOL2LINL_HSABCt), EC 3.6.3.44, 3.6.3.1
   ATP [cytosol] + H2O [cytosol] + 2-Linoleoylglycerophosphocholine [cytosol] → ADP [cytosol] + H+ [cytosol] + Pi [cytosol] + 2-Linoleoylglycerophosphocholine [extracellular]
   Genes: ATP8B1 or ATP8B2 or ABCA1
   Evidence: PMID 9070263, 11355874, 25947375

1738. Transport of 2-Linoleoylglycerophosphocholine, Vescicular (PCHOL2LINL_HSt1e)
   2-Linoleoylglycerophosphocholine [extracellular] → 2-Linoleoylglycerophosphocholine [cytosol]
   Evidence: PMID 10856719

1739. Transport of 2-Oleoylglycerophosphocholine (PCHOL2OLE_HSABCt), EC 3.6.3.44, 3.6.3.1
   ATP [cytosol] + H2O [cytosol] + 2-Oleoylglycerophosphocholine [cytosol] → ADP [cytosol] + H+ [cytosol] + Pi [cytosol] + 2-Oleoylglycerophosphocholine [extracellular]
   Genes: ATP8B1 or ATP8B2 or ABCA1
   Evidence: PMID 9070263, 11355874, 25947375

1740. Transport of 2-Oleoylglycerophosphocholine, Vescicular (PCHOL2OLE_HSt1e)
   2-Oleoylglycerophosphocholine [extracellular] → 2-Oleoylglycerophosphocholine [cytosol]
   Evidence: PMID 10856719

1741. Transport of 2-Stearoylglycerophosphocholine (PCHOL2STE_HSABCt), EC 3.6.3.44, 3.6.3.1
   ATP [cytosol] + H2O [cytosol] + 2-Stearoylglycerophosphocholine [cytosol] → ADP [cytosol] + H+ [cytosol] + Pi [cytosol] + 2-Stearoylglycerophosphocholine [extracellular]
   Genes: ATP8B1 or ATP8B2 or ABCA1
   Evidence: PMID 9070263, 11355874, 25947375

1742. Transport of 2-Stearoylglycerophosphocholine, Vescicular (PCHOL2STE_HSt1e)
   2-Stearoylglycerophosphocholine [extracellular] → 2-Stearoylglycerophosphocholine [cytosol]
   Evidence: PMID 10856719